Skeletal Muscle ['T3(81438)'] (ACabbia/tissueModels-distance): Pyruvate metabolism
Organism: an organism or community that the file does not name
14 reactions and 36 genes.
The model file names no subsystems; reactions are grouped by the subsystem or pathway that their identifiers have in BiGG, VMH, KEGG or MetaCyc, so a group may be only a fragment of its pathway.

1. acetate-CoA ligase (AMP-forming), EC 6.2.1.17
   ATP(4-) + coenzyme A(4-) + propionate => AMP(2-) + propionyl-CoA(4-) + diphosphate(3-)  (mitochondrion)
   Genes: HGNC:16091 or HGNC:24723

2. acetyl-CoA synthetase, EC 6.2.1.1
   acetate + ATP(4-) + coenzyme A(4-) => acetyl-CoA(4-) + AMP(2-) + diphosphate(3-)  (cytoplasm)
   Genes: HGNC:15814 or HGNC:21298

3. acetyl-CoA synthetase, EC 6.2.1.1
   acetate + ATP(4-) + coenzyme A(4-) => acetyl-CoA(4-) + AMP(2-) + diphosphate(3-)  (mitochondrion)
   Genes: HGNC:16091

4. acetol monooxygenase
   hydroxyacetone + H+ + NADPH(4-) + dioxygen => 2 H2O + methylglyoxal + NADP(3-)  (cytoplasm)
   Genes: HGNC:2631

5. alcohol dehydrogenase (L-lactaldehyde), EC 1.1.1.21, 1.1.1.6, 1.1.1.78
   (S)-lactaldehyde + NAD(1-) => H+ + methylglyoxal + NADH(2-)  (cytoplasm)
   Genes: HGNC:16354 or (HGNC:249 and HGNC:250) or (HGNC:249 and HGNC:251) or HGNC:249 or (HGNC:250 and HGNC:251) or HGNC:250 or HGNC:251 or HGNC:252 or HGNC:253 or HGNC:255 or HGNC:256 or HGNC:28697

6. D-Lactaldehyde:NAD+ oxidoreductase (glutathione-formylating)
   glutathionate(1-) + (R)-lactaldehyde + NAD(1-) <=> H+ + (R)-S-lactoylglutathionate(1-) + NADH(2-)  (cytoplasm)
   Genes: HGNC:253

7. aldose reductase (acetol)
   hydroxyacetone + H+ + NADPH(4-) => (S)-propane-1,2-diol + NADP(3-)  (cytoplasm)
   Genes: HGNC:380 or HGNC:381 or HGNC:389

8. glycine-cleavage complex (lipoamide), mitochondrial, EC 1.8.1, 1.8.1.4
   dihydrolipoamide + NAD(1-) <=> H+ + lipoamide + NADH(2-)  (mitochondrion)
   Genes: HGNC:2898 and HGNC:4208 and HGNC:4313 and HGNC:473

9. L-lactate dehydrogenase, EC 1.1.1.27
   (S)-lactate + NAD(1-) <=> H+ + NADH(2-) + pyruvate  (mitochondrion)
   Genes: HGNC:19708 or HGNC:6535 or HGNC:6541

10. pyruvate carboxylase, EC 6.4.1.1
   ATP(4-) + hydrogencarbonate + pyruvate => ADP(3-) + H+ + oxaloacetate(2-) + phosphate  (mitochondrion)
   Genes: HGNC:8636

11. lactaldehyde dehydrogenase, EC 1.2.1.23, 1.2.1.3
   H2O + (R)-lactaldehyde + NAD(1-) => 2 H+ + (R)-lactate + NADH(2-)  (cytoplasm)
   Genes: HGNC:15472 or HGNC:402 or HGNC:403 or HGNC:405 or HGNC:409 or HGNC:410 or HGNC:411 or HGNC:412 or HGNC:877

12. malic enzyme (NAD), mitochondrial, EC 1.1.1.38, 1.1.1.39
   (S)-malate(2-) + NAD(1-) => CO2 + NADH(2-) + pyruvate  (mitochondrion)
   Genes: HGNC:6984

13. malic enzyme (NADP), mitochondrial, EC 1.1.1.40
   (S)-malate(2-) + NADP(3-) => CO2 + NADPH(4-) + pyruvate  (mitochondrion)
   Genes: HGNC:6984 or HGNC:6985

14. methyglyoxylate synthase 2 (from g3p)
   glyceraldehyde 3-phosphate(2-) => methylglyoxal + phosphate  (cytoplasm)